# Taurine and hypotaurine metabolism - Lysinibacillus sp. SGAir0095
KEGG pathway lyg00430
Organism: Lysinibacillus sp. SGAir0095 (Prokaryotes > Bacteria > Bacilli > Lysinibacillus)
The steps and any description are KEGG's general ones. This genome's genes are matched to them by orthology.
Class: Metabolism > Metabolism of other amino acids

Reactions
L-Glutamate => 2-Oxoglutarate. L-Glutamate + NAD+ + H2O <=> 2-Oxoglutarate + Ammonia + NADH + H+ (R00243, EC 1.4.1.2). Catalysed by glutamate dehydrogenase: C1N55_14820.
Taurine => 5-L-Glutamyl-taurine. (5-L-Glutamyl)-peptide + Taurine <=> Peptide + 5-L-Glutamyl-taurine (R01687, EC 2.3.2.2). Catalysed by gamma-glutamyltranspeptidase / glutathione hydrolase: C1N55_20040.
L-Alanine <=> Pyruvate. L-Alanine + NAD+ + H2O <=> Pyruvate + Ammonia + NADH + H+ (R00396, EC 1.4.1.1). Catalysed by alanine dehydrogenase: ald (C1N55_14170).
